De Novo Triacylglycerol Biosynthesis TG(20:1(11Z)/18:3(6Z,9Z,12Z)/18:2(9Z,12Z)) (SMP0022823, PW023698)

Organism: Homo sapiens
Category: Metabolic

Description
A triglyceride (TG, triacylglycerol, TAG, or triacylglyceride) is an ester derived from glycerol and three fatty acids. Triglycerides are the main constituents of body fat in humans and other animals, as well as vegetable fat. They are also present in the blood to enable the bidirectional transference of adipose fat and blood glucose from the liver, and are a major component of human skin oils. (Wikipedia) De novo biosynthesis of triglycerides is also known as the phosphatidic acid pathway, and it is mainly associated with the liver and adipose tissue. All membrane-localized enzymes are coloured dark green in the image. First, dihydroxyacetone phosphate (or glycerone phosphate) from glycolysis is used by the cytosolic enzyme glycerol-3-phosphate dehydrogenase [NAD(+)] to synthesize sn-glycerol 3-phosphate. Second, the mitochondrial outer membrane enzyme glycerol-3-phosphate acyltransferase esterifies an acyl-group to the sn-1 position of sn-glycerol 3-phosphate to form 1-acyl-sn-glycerol 3-phosphate (lysophosphatidic acid or LPA). The next three steps are localized to the endoplasmic reticulum membrane. The enzyme 1-acyl-sn-glycerol-3-phosphate acyltransferase converts LPA into phosphatidic acid (1,2-diacyl-sn-glycerol 3-phosphate) by esterifying an acyl-group to the sn-2 position of the glycerol backbone. Next, magnesium-dependent phosphatidate phosphatase catalyzes the conversion of phosphatidic acid into diacylglycerol. Last, the enzyme diacylglycerol O-acyltransferase synthesizes triacylglycerol from diacylglycerol and a fatty acyl-CoA.

Proteins
Glycerol-3-phosphate acyltransferase 1, mitochondrial (GPAM, Q9HCL2); Glycerol-3-phosphate dehydrogenase [NAD(+)], cytoplasmic (GPD1, P21695); 1-acyl-sn-glycerol-3-phosphate acyltransferase alpha (AGPAT1, Q99943); Diacylglycerol O-acyltransferase 1 (DGAT1, O75907); Phosphatidate phosphatase LPIN1 (LPIN1, Q14693)

Metabolites
Coenzyme A; DG(20:1(11Z)/18:3(6Z,9Z,12Z)/0:0); Dihydroxyacetone phosphate; Glycerol 3-phosphate; Gondoyl-CoA; Hydrogen Ion; LPA(20:1(11Z)/0:0); Linoleoyl-CoA; NAD; NADH; PA(20:1(11Z)/18:3(6Z,9Z,12Z)); Phosphate; TG(20:1(11Z)/18:3(6Z,9Z,12Z)/18:2(9Z,12Z)); Water; gamma-Linolenoyl-CoA

Reactions
1. NADH + Dihydroxyacetone phosphate + Hydrogen Ion => NAD + Glycerol 3-phosphate; catalysed by Glycerol-3-phosphate dehydrogenase [NAD(+)], cytoplasmic (GPD1)
2. Gondoyl-CoA + Glycerol 3-phosphate => Coenzyme A + LPA(20:1(11Z)/0:0); catalysed by Glycerol-3-phosphate acyltransferase 1, mitochondrial (GPAM)
3. LPA(20:1(11Z)/0:0) + gamma-Linolenoyl-CoA => Coenzyme A + PA(20:1(11Z)/18:3(6Z,9Z,12Z)); catalysed by 1-acyl-sn-glycerol-3-phosphate acyltransferase alpha (AGPAT1)
4. Water + PA(20:1(11Z)/18:3(6Z,9Z,12Z)) => DG(20:1(11Z)/18:3(6Z,9Z,12Z)/0:0) + Phosphate; catalysed by Phosphatidate phosphatase LPIN1 (LPIN1)
5. Linoleoyl-CoA + DG(20:1(11Z)/18:3(6Z,9Z,12Z)/0:0) => Coenzyme A + TG(20:1(11Z)/18:3(6Z,9Z,12Z)/18:2(9Z,12Z)); catalysed by Diacylglycerol O-acyltransferase 1 (DGAT1)

Linked pathways
Glycolysis via Dihydroxyacetone phosphate

References
PMID 18238778, PMID 21873652, PMID 16214399, PMID 8944226, PMID 24549054, PMID 7772607, PMID 14702039, PMID 17974005